One subsystem of Recon3D_Harvey_Used_in_Script_120502 (opencobra/COBRA.papers), a genome-scale metabolic model of Homo sapiens: 45 reactions and 11 genes.

- Galactosyl glucosyl ceramide + UDP-N-acetyl-D-glucosamine -> H+ + UDP C9H11N2O12P2 + (Gal)1 (Glc)1 (GlcNAc)1 (Cer)1 in the Golgi apparatus. UDP-GlcNac:Betagal Beta-1, 3-N-Acetylglucosaminyltransferase 5, encoded by B3GNT5.
- UDPgalactose + (Gal)1 (Glc)1 (GlcNAc)1 (Cer)1 -> H+ + UDP C9H11N2O12P2 + Lc4Cer in the Golgi apparatus. Beta Galactosyltransferase, no gene assigned.
- Lc4Cer + GDP-L-fucose -> H+ + Type IH glycolipid + GDP C10H12N5O11P2 in the Golgi apparatus. Galactoside 2-Alpha-L-Fucosyltransferase 1 (EC 2.4.1.69), encoded by FUT1.
- Type IH glycolipid + UDP-N-acetyl-D-galactosamine -> H+ + UDP C9H11N2O12P2 + Type IA glycolipid in the Golgi apparatus. Abo Blood Group (Transferase A, Alpha 1-3-N-Acetylgalactosaminyltransferase, encoded by ABO.
- Type IA glycolipid + GDP-L-fucose -> H+ + GDP C10H12N5O11P2 + (Gal)2 (GalNAc)1 (Glc)1 (GlcNAc)1 (LFuc)2 (Cer)1 in the Golgi apparatus. Fucosyltransferase 3 (Galactoside 3 (4)-L-Fucosyltransferase, Lewis Blood Group Included) 1, encoded by FUT3.
- UDPgalactose + Type IH glycolipid -> H+ + UDP C9H11N2O12P2 + Type IB glycolipid in the Golgi apparatus. Abo Blood Group (Transferase A, Alpha 1-3-N-Acetylgalactosaminyltransferase, encoded by ABO.
- Type IB glycolipid + GDP-L-fucose -> H+ + GDP C10H12N5O11P2 + (Gal)3 (Glc)1 (GlcNAc)1 (LFuc)2 (Cer)1 in the Golgi apparatus. Fucosyltransferase 3 (Galactoside 3 (4)-L-Fucosyltransferase, Lewis Blood Group Included) 1, encoded by FUT3.
- Type IH glycolipid + GDP-L-fucose -> H+ + GDP C10H12N5O11P2 + Leb glycolipid in the Golgi apparatus. Fucosyltransferase 3 (Galactoside 3 (4)-L-Fucosyltransferase, Lewis Blood Group Included) 1, encoded by FUT3.
- Lc4Cer + CMP-N-acetylneuraminate -> H+ + CMP C9H12N3O8P + (Gal)3 (Glc)1 (GlcNAc)1 (Cer)1 in the Golgi apparatus. St3 Beta-Galactoside Alpha-2, 3-Sialyltransferase 3, encoded by ST3GAL3 or ST3GAL3 or ST3GAL3 or ST3GAL3 or ST3GAL3 or ST3GAL3 or ST3GAL3 or ST3GAL3 or ST3GAL3 or ST3GAL3 or ST3GAL3.
- GDP-L-fucose + (Gal)3 (Glc)1 (GlcNAc)1 (Cer)1 -> H+ + GDP C10H12N5O11P2 + IV3-a-Neu5Ac,III4-a-Fuc-Lc4Cer in the Golgi apparatus. Fucosyltransferase 3 (Galactoside 3 (4)-L-Fucosyltransferase, Lewis Blood Group Included) 1, encoded by FUT3.
- UDPgalactose + (Gal)1 (Glc)1 (GlcNAc)1 (Cer)1 -> H+ + UDP C9H11N2O12P2 + Lactoneotetraosylceramide in the Golgi apparatus. UDP-GlcNac:Betagal Beta-1, 3-N-Acetylglucosaminyltransferase 3, Golgi Apparatus, encoded by B3GNT3.
- UDP-N-acetyl-D-glucosamine + Lactoneotetraosylceramide -> H+ + UDP C9H11N2O12P2 + NLc5Cer in the Golgi apparatus. UDP-GlcNac:Betagal Beta-1, 3-N-Acetylglucosaminyltransferase 1, encoded by B3GNT2.
- UDPgalactose + NLc5Cer -> H+ + UDP C9H11N2O12P2 + I-antigen in the Golgi apparatus. UDP-GlcNac:Betagal Beta-1, 3-N-Acetylglucosaminyltransferase 3, Golgi Apparatus, encoded by B3GNT3.
- UDP-N-acetyl-D-glucosamine + I-antigen -> H+ + UDP C9H11N2O12P2 + NLc7Cer in the Golgi apparatus. UDP-GlcNac:Betagal Beta-1, 3-N-Acetylglucosaminyltransferase 1, encoded by B3GNT2 or B3GNT2.
- UDPgalactose + NLc7Cer -> H+ + UDP C9H11N2O12P2 + NLc8Cer in the Golgi apparatus. UDP-GlcNac:Betagal Beta-1, 3-N-Acetylglucosaminyltransferase 3, Golgi Apparatus, encoded by B3GNT3.
- NLc8Cer + GDP-L-fucose -> H+ + GDP C10H12N5O11P2 + (Gal)4 (Glc)1 (GlcNAc)3 (LFuc)1 (Cer)1 in the Golgi apparatus. Alpha- (1, 3)-Fucosyltransferase, encoded by FUT9.
- GDP-L-fucose + (Gal)4 (Glc)1 (GlcNAc)3 (LFuc)1 (Cer)1 -> H+ + GDP C10H12N5O11P2 + (Gal)4 (Glc)1 (GlcNAc)3 (LFuc)2 (Cer)1 in the Golgi apparatus. Alpha- (1, 3)-Fucosyltransferase, encoded by FUT9.
- GDP-L-fucose + (Gal)4 (Glc)1 (GlcNAc)3 (LFuc)2 (Cer)1 -> H+ + GDP C10H12N5O11P2 + (Gal)4 (Glc)1 (GlcNAc)3 (LFuc)3 (Cer)1 in the Golgi apparatus. Alpha- (1, 3)-Fucosyltransferase, encoded by FUT9.
- I-antigen + GDP-L-fucose -> H+ + VI2Fuc-nLc6 + GDP C10H12N5O11P2 in the Golgi apparatus. Galactoside 2-Alpha-L-Fucosyltransferase 1, encoded by FUT1.
- UDP-N-acetyl-D-galactosamine + VI2Fuc-nLc6 -> H+ + UDP C9H11N2O12P2 + (Gal)3 (GalNAc)1 (Glc)1 (GlcNAc)2 (LFuc)1 (Cer)1 in the Golgi apparatus. Abo Blood Group (Transferase A, Alpha 1-3-N-Acetylgalactosaminyltransferase, encoded by ABO.
- UDPgalactose + (Gal)3 (GalNAc)1 (Glc)1 (GlcNAc)2 (LFuc)1 (Cer)1 -> H+ + UDP C9H11N2O12P2 + (Gal)4 (GalNAc)1 (Glc)1 (GlcNAc)2 (LFuc)1 (Cer)1 in the Golgi apparatus. UDP-GlcNac:Betagal Beta-1, 3-N-Acetylglucosaminyltransferase 3, Golgi Apparatus, encoded by B3GNT3.
- (Gal)4 (GalNAc)1 (Glc)1 (GlcNAc)2 (LFuc)1 (Cer)1 + GDP-L-fucose -> H+ + (Gal)4 (GalNAc)1 (Glc)1 (GlcNAc)2 (LFuc)2 (Cer)1 + GDP C10H12N5O11P2 in the Golgi apparatus. Galactoside 2-Alpha-L-Fucosyltransferase 1, encoded by FUT1.
- UDP-N-acetyl-D-galactosamine + (Gal)4 (GalNAc)1 (Glc)1 (GlcNAc)2 (LFuc)2 (Cer)1 -> H+ + UDP C9H11N2O12P2 + Type IIIAb in the Golgi apparatus. Abo Blood Group (Transferase A, Alpha 1-3-N-Acetylgalactosaminyltransferase, encoded by ABO.
- UDPgalactose + VI2Fuc-nLc6 -> H+ + UDP C9H11N2O12P2 + (Gal)4 (Glc)1 (GlcNAc)2 (LFuc)1 (Cer)1 in the Golgi apparatus. Abo Blood Group (Transferase A, Alpha 1-3-N-Acetylgalactosaminyltransferase, encoded by ABO.
- VI2Fuc-nLc6 + GDP-L-fucose -> H+ + GDP C10H12N5O11P2 + (Gal)3 (Glc)1 (GlcNAc)2 (LFuc)2 (Cer)1 in the Golgi apparatus. Alpha- (1, 3)-Fucosyltransferase, encoded by FUT9.
- GDP-L-fucose + (Gal)3 (Glc)1 (GlcNAc)2 (LFuc)2 (Cer)1 -> H+ + GDP C10H12N5O11P2 + (Gal)3 (Glc)1 (GlcNAc)2 (LFuc)3 (Cer)1 in the Golgi apparatus. Alpha- (1, 3)-Fucosyltransferase, encoded by FUT9.
- I-antigen + GDP-L-fucose -> H+ + GDP C10H12N5O11P2 + V3Fuc-nLc6Cer in the Golgi apparatus. Alpha- (1, 3)-Fucosyltransferase, encoded by FUT9.
- GDP-L-fucose + V3Fuc-nLc6Cer -> H+ + GDP C10H12N5O11P2 + V3Fuc,III3Fuc-nLc6Cer in the Golgi apparatus. Alpha- (1, 3)-Fucosyltransferase, encoded by FUT9.
- I-antigen + GDP-L-fucose -> H+ + GDP C10H12N5O11P2 + III3Fuc-nLc6Cer in the Golgi apparatus. Alpha- (1, 3)-Fucosyltransferase, encoded by FUT9.
- UDP-N-acetyl-D-glucosamine + I-antigen -> H+ + UDP C9H11N2O12P2 + (Gal)3 (Glc)1 (GlcNAc)3 (Cer)1 in the Golgi apparatus. N-Acetyllactosaminide Beta-1, 6-N-Acetylglucosaminyl-Transferase, encoded by GCNT2.
- UDPgalactose + (Gal)3 (Glc)1 (GlcNAc)3 (Cer)1 -> H+ + UDP C9H11N2O12P2 + I-antigen in the Golgi apparatus. UDP-GlcNac:Betagal Beta-1, 3-N-Acetylglucosaminyltransferase 3, Golgi Apparatus, encoded by B3GNT3.
- I-antigen + 2 GDP-L-fucose -> 2 H+ + (Gal)4 (Glc)1 (GlcNAc)3 (LFuc)2 (Cer)1 + 2 GDP C10H12N5O11P2 in the Golgi apparatus. Galactoside 2-Alpha-L-Fucosyltransferase 1, encoded by FUT1.
- 2 UDPgalactose + (Gal)4 (Glc)1 (GlcNAc)3 (LFuc)2 (Cer)1 -> 2 H+ + 2 UDP C9H11N2O12P2 + (Gal)6 (Glc)1 (GlcNAc)3 (LFuc)2 (Cer)1 in the Golgi apparatus. Abo Blood Group (Transferase A, Alpha 1-3-N-Acetylgalactosaminyltransferase, encoded by ABO.
- I-antigen + CMP-N-acetylneuraminate -> H+ + VI3NeuAc-nLc6Cer + CMP C9H12N3O8P in the Golgi apparatus. Type 2 Lactosamine Alpha-2, 3-Sialyltransferase, encoded by ST3GAL6.
- Lactoneotetraosylceramide + GDP-L-fucose -> H+ + Type IIH glycolipid + GDP C10H12N5O11P2 in the Golgi apparatus. Galactoside 2-Alpha-L-Fucosyltransferase 1, encoded by FUT1.
- UDPgalactose + Type IIH glycolipid -> H+ + UDP C9H11N2O12P2 + (Gal)3 (Glc)1 (GlcNAc)1 (LFuc)1 (Cer)1 in the Golgi apparatus. Abo Blood Group (Transferase A, Alpha 1-3-N-Acetylgalactosaminyltransferase, encoded by ABO.
- UDP-N-acetyl-D-galactosamine + Type IIH glycolipid -> H+ + UDP C9H11N2O12P2 + (Gal)2 (GalNAc)1 (Glc)1 (GlcNAc)1 (LFuc)1 (Cer)1 in the Golgi apparatus. Abo Blood Group (Transferase A, Alpha 1-3-N-Acetylgalactosaminyltransferase, encoded by ABO.
- UDPgalactose + (Gal)2 (GalNAc)1 (Glc)1 (GlcNAc)1 (LFuc)1 (Cer)1 -> H+ + UDP C9H11N2O12P2 + (Gal)3 (GalNAc)1 (Glc)1 (GlcNAc)1 (LFuc)1 (Cer)1 in the Golgi apparatus. UDP-GlcNac:Betagal Beta-1, 3-N-Acetylglucosaminyltransferase 3, Golgi Apparatus, encoded by B3GNT3.
- (Gal)3 (GalNAc)1 (Glc)1 (GlcNAc)1 (LFuc)1 (Cer)1 + GDP-L-fucose -> H+ + Type IIIH glycolipid + GDP C10H12N5O11P2 in the Golgi apparatus. Galactoside 2-Alpha-L-Fucosyltransferase 1, encoded by FUT1.
- UDP-N-acetyl-D-galactosamine + Type IIIH glycolipid -> H+ + UDP C9H11N2O12P2 + Type IIIA glycolipid in the Golgi apparatus. Abo Blood Group (Transferase A, Alpha 1-3-N-Acetylgalactosaminyltransferase, encoded by ABO.
- Type IIH glycolipid + GDP-L-fucose -> H+ + GDP C10H12N5O11P2 + Ley glycolipid in the Golgi apparatus. Alpha- (1, 3)-Fucosyltransferase, encoded by FUT9.
- Lactoneotetraosylceramide + GDP-L-fucose -> H+ + GDP C10H12N5O11P2 + Lacto-N-fucopentaosyl III ceramide in the Golgi apparatus. Alpha- (1, 3)-Fucosyltransferase, encoded by FUT9.
- Lactoneotetraosylceramide + CMP-N-acetylneuraminate -> H+ + CMP C9H12N3O8P + Sialyl-3-paragloboside in the Golgi apparatus. Type 2 Lactosamine Alpha-2, 3-Sialyltransferase (EC 2.4.99.10), encoded by ST3GAL6.
- GDP-L-fucose + Sialyl-3-paragloboside -> H+ + GDP C10H12N5O11P2 + IV3-a-NeuAc,III3-a-Fuc-nLc4Cer in the Golgi apparatus. Alpha- (1, 3)-Fucosyltransferase, encoded by FUT9.
- CMP-N-acetylneuraminate + Sialyl-3-paragloboside -> H+ + 3',8'-LD1 + CMP C9H12N3O8P in the Golgi apparatus. Alpha-2, 8-Sialyltransferase 8E, encoded by ST8SIA5.

Subsystem: Blood group synthesis